One subsystem of rBioNetDB (TheMEMOLab/SalmonMicrobialGenomeAtlas_SMGA), a genome-scale metabolic model of an organism or community that the file does not name: 3 reactions.
The model file names no subsystems; reactions are grouped by the subsystem or pathway that their identifiers have in BiGG, VMH, KEGG or MetaCyc, so a group may be only a fragment of its pathway.

1. Starch hydrolysis by alpha-1,4-amylase and alpha-1,6 pullulanase
   499 H2O + Starch n=1200 repeat units (300 repeat units amylose, 900 repeat units amylopectin, corresponds to potatoe starch) -> 100 D-Glucose + 100 Maltose C12H22O11 + 300 Maltotriose C18H32O16  (extracellular space)

2. Amylose hydrolysis by alpha-1,4-amylase
   199 H2O + Amylose (n=300 repeat units, alpha-1,4-glc) -> 100 D-Glucose + 100 Maltose C12H22O11  (extracellular space)

3. Pullulane hydrolysis by alpha-1,6 pullulanase and ?
   399 H2O + Pullulan (n=1200 repeat units, alpha-1,4 and alph-1,6 bounds) -> 400 Maltotriose C18H32O16  (extracellular space)

Subsystem: Starch metabolism